# Cardiolipin Biosynthesis CL(i-14:0/15:0/i-16:0/i-19:0) (SMP0312327)

Organism: Mus musculus
Category: Metabolite Pathway / Metabolic

## Reactions among these elements
1. Dihydroxyacetone phosphate + NADH => Glycerol 3-phosphate + NAD; enzyme: Glycerol-3-phosphate dehydrogenase [NAD(+)], cytoplasmic (Gpd1)
2. Isotetradecanoyl-CoA + Glycerol 3-phosphate => Coenzyme A + LysoPA(i-14:0/0:0); enzyme: Glycerol-3-phosphate acyltransferase

## Proteins
Glycerol-3-phosphate dehydrogenase [NAD(+)], cytoplasmic (Gpd1, P13707); Glycerol-3-phosphate dehydrogenase [NAD(+)], cytoplasmic (Gpd1, Q5DTS5); 1-Acyl-sn-glycerol-3-phosphate acyltransferase epsilon (Agpat5, Q9D1E8); 1-acyl-sn-glycerol-3-phosphate acyltransferase epsilon (Agpat5, Q8CGN6); Phosphatidate cytidylyltransferase 2 (Cds2, Q99L43); Phosphatidate cytidylyltransferase 2 (Cds2, Q6NSU1); CDP-diacylglycerol--glycerol-3-phosphate 3-phosphatidyltransferase, mitochondrial (Pgs1, Q8BHF7); CDP-diacylglycerol--glycerol-3-phosphate 3-phosphatidyltransferase, mitochondrial (Pgs1, Q8R4R7); Phosphatidylglycerophosphatase and protein-tyrosine phosphatase 1 (Ptpmt1, Q66GT5); Phosphatidylglycerophosphatase and protein-tyrosine phosphatase 1 (Ptpmt1, Q9D622); Glycerol-3-phosphate acyltransferase; Cardiolipin synthase

## Genes in the diagram
Gpam, Crls1

## Metabolites
CDP-DG(i-16:0/i-19:0); Coenzyme A; Cytidine monophosphate; Cytidine triphosphate; Dihydroxyacetone phosphate; Glycerol 3-phosphate; Hydrogen Ion; Isotetradecanoyl-CoA; LysoPA(i-14:0/0:0); NAD; NADH; Pentadecanoyl-CoA; PG(16:0/16:0); Phosphate; Pyrophosphate; Water

## Summary
Cardiolipin (CL) is an important component of the inner mitochondrial membrane where it constitutes about 20% of the total lipid composition. It is essential for the optimal function of numerous enzymes that are involved in mitochondrial energy metabolism (Wikipedia). Cardiolipin biosynthesis occurs mainly in the mitochondria, but there also exists an alternative synthesis route for CDP-diacylglycerol that takes place in the endoplasmic reticulum. This second route may supplement this pathway. All membrane-localized enzymes are coloured dark green in the image. First, dihydroxyacetone phosphate (or glycerone phosphate) from glycolysis is used by the cytosolic enzyme glycerol-3-phosphate dehydrogenase [NAD(+)] to synthesize sn-glycerol 3-phosphate. Second, the mitochondrial outer membrane enzyme glycerol-3-phosphate acyltransferase esterifies an acyl-group to the sn-1 position of sn-glycerol 3-phosphate to form 1-acyl-sn-glycerol 3-phosphate (lysophosphatidic acid or LPA). Third, the enzyme 1-acyl-sn-glycerol-3-phosphate acyltransferase converts LPA into phosphatidic acid (PA or 1,2-diacyl-sn-glycerol 3-phosphate) by esterifying an acyl-group to the sn-2 position of the glycerol backbone. PA is then transferred to the inner mitochondrial membrane to continue cardiolipin synthesis. Fourth, magnesium-dependent phosphatidate cytidylyltransferase catalyzes the conversion of PA into CDP-diacylglycerol. Fifth, CDP-diacylglycerol--glycerol-3-phosphate 3-phosphatidyltransferase synthesizes phosphatidylglycerophosphate (PGP). Sixth, phosphatidylglycerophosphatase and protein-tyrosine phosphatase dephosphorylates PGP to form phosphatidylglycerol (PG). Last, cardiolipin synthase catalyzes the synthesis of cardiolipin by transferring a phosphatidyl group from a second CDP-diacylglycerol to PG. It requires a divalent metal cation cofactor.

## References
PMID 3027100, PMID 3755721, PMID 3015943, PMID 1721057, PMID 16682971, PMID 16141072